One subsystem of S99_minglc_871_04-11-2021 (andreas-wagner-uzh/community-assembly-2022), a genome-scale metabolic model of an organism or community that the file does not name: 6 reactions.
The model file names no subsystems; reactions are grouped by the subsystem or pathway that their identifiers have in BiGG, VMH, KEGG or MetaCyc, so a group may be only a fragment of its pathway.

1. 5-methyltetrahydrofolate:NADP+ oxidoreductase
   NADPH + H+ + 5-10-Methylenetetrahydrofolate -> NADP + 5mthf  (cytosol)

2. Trimethylsulfonium:tetrahydrofolate N-methyltransferase
   Tetrahydrofolate + Trimethylsulfonium <-> H+ + 5mthf + dms  (cytosol)

3. Dihydrofolate:NADP+ oxidoreductase
   NADP + dhf <-> NADPH + H+ + Folate  (cytosol)

4. dihydrofolate reductase
   2 NADPH + 2 H+ + Folate -> 2 NADP + Tetrahydrofolate  (cytosol)

5. 5,6,7,8-Tetrahydrofolate:NAD+ oxidoreductase
   2 NADH + 2 H+ + Folate -> 2 NAD + Tetrahydrofolate  (cytosol)

6. 5,6,7,8-Tetrahydrofolate:NAD+ oxidoreductase
   NADH + H+ + dhf -> NAD + Tetrahydrofolate  (cytosol)

Subsystem: One carbon pool by folate